One subsystem of metaCycRxns (SysBioChalmers/RAVEN), a genome-scale metabolic model of an organism or community that the file does not name: 3 reactions.

1. Carnitine:NAD+ 3-oxidoreductase, EC 1.1.1.108
   Carnitine + NAD <=> 3-Dehydrocarnitine + NADH + H+

2. RXN-5881
   3-Dehydrocarnitine + H+ => CO2 + trimethylaminoacetone

3. RXN-5882
   trimethylaminoacetone + 2 NAD + O2 + H2O => BET + CO2 + 2 NADH + 3 H+
   Evidence: PMID 5438040

Subsystem: L-carnitine degradation II